GCA_001025215.1 (dienerlab/2026_strain_course): Reactions with no subsystem (part 1 of 3)
Organism: an organism or community that the file does not name
388 reactions and 64 genes.

1. ATP phosphohydrolase (polar-amino-acid-importing) (rxn05146_c0), EC 3.6.3.21
   H2O [cytosol] + ATP [cytosol] + L-Glutamate [extracellular space] -> Phosphate [cytosol] + H+ [cytosol] + ADP [cytosol] + L-Glutamate [cytosol]
   Genes: AP012330_1_496 or AP012330_1_629 or AP012330_1_630
   MetaNetX MNXR100299

2. Bacterial Gram-positive biomass reaction (bio1)
   36.5027 H2O + 0.00443444 TPP + 41.3099 ATP + 0.00443444 NAD + 0.00443444 NADP + 0.302882 L-Glutamate + 0.302882 L-Glutamine + 0.0434227 UTP + 0.00443444 FAD + 0.131708 L-Methionine + 0.00443444 S-Adenosyl-L-methionine + 0.00443444 CoA + 0.25153 L-Serine + 0.310489 L-Alanine + 0.065235 GTP + 0.172124 L-Aspartate + 0.475006 Glycine + 0.37563 L-Lysine + 0.172124 L-Asparagine + 0.00729445 Sulfate + 0.00443444 Riboflavin + 0.0401912 CTP + 0.063239 L-Tryptophan + 0.204457 L-Phenylalanine + 0.128855 L-Tyrosine + 0.216819 L-Threonine + 0.0660919 L-Cysteine + 0.00443444 Tetrahydrofolate + 0.00443444 10-Formyltetrahydrofolate + 0.00443444 5-Methyltetrahydrofolate + 0.224427 L-Arginine + 0.403208 L-Leucine + 0.0142772 dATP + 0.0950963 L-Histidine + 0.357086 L-Valine + 0.0277901 dCTP + 0.0277901 dGTP + 0.0142772 TTP + 0.313818 L-Isoleucine + 0.00189232 Bactoprenyl diphosphate + 0.00443444 Pyridoxal phosphate + 0.00443444 Heme + 0.00729445 Mn2+ + 0.00729445 Zn2+ + 0.00443444 Putrescine + 0.00729445 Co2+ + 0.00443444 Spermidine + 0.00729445 fe3 + 0.186864 L-Proline + 0.00443444 ACP + 0.00729445 Ca2+ + 0.00729445 Cu2+ + 0.00729445 Fe2+ + 0.00729445 K+ + 0.00443444 GSH + 0.00443444 Menaquinone 8 + 0.00443444 2-Demethylmenaquinone 8 + 0.00729445 Mg + 0.00729445 Cl- + 0.00443444 Calomide + 0.00443444 Siroheme + 0.00868943 Phosphatidylglycerol dioctadecanoyl + 0.00868943 Stearoylcardiolipin (B. subtilis) + 0.00868943 Diisoheptadecanoylphosphatidylglycerol + 0.00868943 Isoheptadecanoylcardiolipin (B. subtilis) + 0.00868943 Dianteisoheptadecanoylphosphatidylglycerol + 0.00868943 Anteisoheptadecanoylcardiolipin (B. subtilis) + 0.00868943 phosphatidylethanolamine dioctadecanoyl + 0.00868943 Dianteisoheptadecanoylphosphatidylethanolamine + 0.00868943 Diisoheptadecanoylphosphatidylethanolamine + 0.00189232 tcam + 0.00189232 Peptidoglycan polymer (n subunits) + 0.00189232 glycerol teichoic acid (n=45), linked, unsubstituted + 0.00189232 glycerol teichoic acid (n=45), linked, D-ala substituted + 0.00189232 glycerol teichoic acid (n=45), linked, glucose substituted + 0.00189232 Stearoyllipoteichoic acid (n=24), linked, unsubstituted + 0.00189232 Isoheptadecanoyllipoteichoic acid (n=24), linked, unsubstituted + 0.00189232 Anteisoheptadecanoyllipoteichoic acid (n=24), linked, unsubstituted + 0.00189232 Stearoyllipoteichoic acid (n=24), linked, glucose substituted + 0.00189232 Isoheptadecanoyllipoteichoic acid (n=24), linked, glucose substituted + 0.00189232 Anteisoheptadecanoyllipoteichoic acid (n=24), linked, glucose substituted + 0.00189232 Stearoyllipoteichoic acid (n=24), linked, N-acetyl-D-glucosamine + 0.00189232 Isoheptadecanoyllipoteichoic acid (n=24), linked, N-acetyl-D-glucosamine + 0.00189232 Anteisoheptadecanoyllipoteichoic acid (n=24), linked, N-acetyl-D-glucosamine + 0.00189232 Stearoyllipoteichoic acid (n=24), linked, D-alanine substituted + 0.00189232 Isoheptadecanoyllipoteichoic acid (n=24), linked, D-alanine substituted + 0.00189232 Anteisoheptadecanoyllipoteichoic acid (n=24), linked, D-alanine substituted -> 0.285899 PPi + 41.2497 Phosphate + 41.257 H+ + 41.257 ADP + 0.00443444 apo-ACP + 0.00443444 Dimethylbenzimidazole + 0.00443444 Cobinamide + 0.00756929 Peptidoglycan polymer (n-1 subunits) + Biomass  (cytosol)

3. Nicotinate-nucleotide:dimethylbenzimidazole phospho-D-ribosyltransferase (rxn02897_c0), EC 2.4.2.21
   Nicotinate ribonucleotide + Dimethylbenzimidazole <-> H+ + Niacin + alpha-Ribazole 5'-phosphate  (cytosol)
   KEGG R04148; MetaNetX MNXR101979

4. alpha-ribazole 5-phosphate phosphatase (rxn03150_c0), EC 3.1.3.73
   H2O + alpha-Ribazole 5'-phosphate -> Phosphate + alpha-Ribazole  (cytosol)
   KEGG R04594; MetaNetX MNXR104116

5. Adenosylcobalamin 5'-phosphate synthase (rxn03538_c0), EC 2.7.8.26
   alpha-Ribazole + Adenosylcobinamide-GDP <-> H+ + GMP + Calomide  (cytosol)
   KEGG R05223; MetaNetX MNXR95469

6. Guanosine 5'-monophosphate phosphohydrolase (rxn00913_c0), EC 3.1.3.5
   H2O + GMP -> Phosphate + Guanosine  (cytosol)
   KEGG R01227; MetaNetX MNXR100381

7. Guanosine ion-coupled transport (rxn05204_c0)
   H+ [extracellular space] + Guanosine [extracellular space] <-> H+ [cytosol] + Guanosine [cytosol]
   Genes: AP012330_1_283

8. transport of guanosine [extraorganism-cytosol](secondary symport) (rxn12427_c0)
   H+ [extracellular space] + Guanosine [periplasm] <-> H+ [cytosol] + Guanosine [cytosol]
   Genes: AP012330_1_283

9. ATP:cobinamide Cobeta-adenosyltransferase (rxn05029_c0), EC 2.5.1.17
   ATP + Cobinamide <-> Triphosphate + Adenosyl cobinamide  (cytosol)

10. Adenosyl cobinamide kinase (rxn03536_c0), EC 2.7.1.156
   ATP + Adenosyl cobinamide -> H+ + ADP + Adenosyl cobinamide phosphate  (cytosol)
   KEGG R05221; MetaNetX MNXR95465

11. Adenosyl cobinamide phosphate guanyltransferase (rxn03537_c0), EC 2.7.7.62
   GTP + Adenosyl cobinamide phosphate <-> PPi + Adenosylcobinamide-GDP  (cytosol)
   KEGG R05222; MetaNetX MNXR95216

12. Teichoic acid (unsubstituted) export (rxn10194_c0), EC 7.5.2.4
   Peptidoglycan polymer (n-1 subunits) + Prenol-45n teichoic acid <-> H+ + Undecaprenylphosphate + glycerol teichoic acid (n=45), linked, unsubstituted  (cytosol)

13. UDP-N-acetyl-D-glucosamine:undecaprenyl-phosphate N-acetyl-D-glucosamine phosphotransferase (rxn08040_c0), EC 2.7.8.33
   UDP-N-acetylglucosamine + Undecaprenylphosphate <-> UMP + Undecaprenyl diphospho N-acetyl-glucosamine  (cytosol)

14. TECA4S (rxn10197_c0)
   H2O + 30 UDP-glucose + 30 UDP-N-acetyl-D-galactosamine <-> 30 H+ + 30 UDP + 30 UMP + tcam  (cytosol)

15. Uridine 5'-monophosphate phosphohydrolase (rxn00708_c0), EC 3.1.3.5
   H2O + UMP -> Phosphate + Uridine  (cytosol)
   KEGG R00963; MetaNetX MNXR102032

16. Uridine permease (rxn05199_c0)
   H+ [extracellular space] + Uridine [extracellular space] <-> H+ [cytosol] + Uridine [cytosol]
   Genes: AP012330_1_561
   MetaNetX MNXR105166

17. uridine transport in via sodium symport (rxn10895_c0)
   Uridine [extracellular space] + Na+ [extracellular space] <-> Uridine [cytosol] + Na+ [cytosol]
   Genes: AP012330_1_561

18. transport of uridine [extraorganism-cytosol](secondary symport) (rxn12460_c0)
   H+ [extracellular space] + Uridine [periplasm] <-> H+ [cytosol] + Uridine [cytosol]
   Genes: AP012330_1_561

19. UDP-N-acetyl-D-mannosamine:N-acetyl-beta-D-glucosaminyldiphosphoundecaprenol beta-1,4-N-acetylmannosaminyltransferase (rxn03852_c0), EC 2.4.1.187
   UDP-N-acetyl-D-mannosamine + Undecaprenyl diphospho N-acetyl-glucosamine <-> UDP + N-Acetyl-beta-D-mannosaminyl-1,4-N-acetyl-D- glucosaminyldiphosphoundecaprenol  (cytosol)
   MetaNetX MNXR109685

20. CDP-glycerol:poly(glycerophosphate) glycerophosphotransferase (rxn10192_c0), EC 2.7.8.12
   45 CDPglycerol + N-Acetyl-beta-D-mannosaminyl-1,4-N-acetyl-D- glucosaminyldiphosphoundecaprenol <-> 45 H+ + 45 CMP + Prenol-45n teichoic acid  (cytosol)

21. D-alanine-poly(phosphoribitol) ligase (rxn10191_c0), EC 6.1.1.13
   45 ATP + 45 D-Alanine + Prenol-45n teichoic acid -> 45 PPi + 90 H+ + 45 AMP + Prenol-45n teichoic acid-alanine substituted  (cytosol)

22. Teichoic acid (D-alanine substituted) export (rxn10196_c0), EC 7.5.2.4
   Peptidoglycan polymer (n-1 subunits) + Prenol-45n teichoic acid-alanine substituted <-> H+ + Undecaprenylphosphate + glycerol teichoic acid (n=45), linked, D-ala substituted  (cytosol)

23. Teichoic acid (glucose substituted) export (rxn10195_c0), EC 7.5.2.4
   Peptidoglycan polymer (n-1 subunits) + Prenol-45n teichoic acid-glucose substituted <-> H+ + Undecaprenylphosphate + glycerol teichoic acid (n=45), linked, glucose substituted  (cytosol)

24. Poly(glycerol-phosphate) alpha-glucosyltransferase (rxn10193_c0), EC 2.4.1.52
   45 UDP-glucose + Prenol-45n teichoic acid <-> 45 UDP + Prenol-45n teichoic acid-glucose substituted  (cytosol)

25. Peptidoglycan subunit synthesis (rxn10199_c0)
   Undecaprenyl-diphospho-N-acetylmuramoyl--N-acetylglucosamine-L-ala-D-glu-meso-2-6-diaminopimeloyl-D-ala-D-ala + Peptidoglycan polymer (n-1 subunits) <-> Bactoprenyl diphosphate + Peptidoglycan polymer (n subunits)  (cytosol)

26. beta-alanine:2-oxoglutarate aminotransferase (rxn00657_c0), EC 2.6.1.19
   2-Oxoglutarate + beta-Alanine <-> L-Glutamate + 3-Oxopropanoate  (cytosol)
   KEGG R00908; MetaNetX MNXR95862

27. 4-Aminobutanoate:2-oxoglutarate aminotransferase (rxn01204_c0), EC 2.6.1.19
   2-Oxoglutarate + GABA <-> L-Glutamate + 4-Oxobutanoate  (cytosol)
   KEGG R01648; MetaNetX MNXR95186

28. Na+/glutamate symport (rxn05298_c0)
   L-Glutamate [extracellular space] + Na+ [extracellular space] <-> L-Glutamate [cytosol] + Na+ [cytosol]

29. Succinate-semialdehyde:NAD+ oxidoreductase (rxn00508_c0), EC 1.2.1.24
   H2O + NAD + 4-Oxobutanoate -> 2 H+ + NADH + Succinate  (cytosol)
   KEGG R00713; MetaNetX MNXR104540

30. 3-Oxopropanoate:NAD+ oxidoreductase (decarboxylating, CoA-acetylating) (rxn00501_c0), EC 1.2.1.18
   NAD + CoA + 3-Oxopropanoate -> CO2 + NADH + Acetyl-CoA  (cytosol)
   KEGG R00705; MetaNetX MNXR101665

31. acetyl-CoA:L-serine O-acetyltransferase (rxn00423_c0), EC 2.3.1.30
   Acetyl-CoA + L-Serine -> CoA + O-Acetyl-L-serine  (cytosol)
   KEGG R00586; MetaNetX MNXR104275

32. rxn05109 (rxn05109_c0), EC 2.3.3.21
   H2O + Pyruvate + Acetyl-CoA -> H+ + CoA + D-Citramalate  (cytosol)
   KEGG R07399; MetaNetX MNXR111048

33. D-Glucose-ABC transport (rxn05147_c0), EC 7.5.2.-
   H2O [cytosol] + ATP [cytosol] + D-Glucose [extracellular space] -> Phosphate [cytosol] + H+ [cytosol] + D-Glucose [cytosol] + ADP [cytosol]
   Genes: AP012330_1_1737 or AP012330_1_641
   MetaNetX MNXR100236

34. D-glucose:NADP+ 1-oxidoreductase (rxn04945_c0), EC 1.1.1.119, 1.1.1.360
   D-Glucose + NADP -> H+ + NADPH + Gluconolactone  (cytosol)
   KEGG R07147; MetaNetX MNXR110846

35. beta-D-Glucose:NADP+ 1-oxoreductase (rxn01109_c0), EC 1.1.1.119, 1.1.1.360
   beta-D-Glucose + NADP <-> H+ + NADPH + Gluconolactone  (cytosol)
   KEGG R01521; MetaNetX MNXR107039

36. gluconolactonase (rxn12197_c0), EC 3.1.1.17
   H2O [cytosol] + Gluconolactone [cytosol] -> H+ [extracellular space] + GLCN [cytosol]
   KEGG R01519; MetaNetX MNXR107037

37. D-gluconate transport via proton symport, reversible (rxn05571_c0)
   H+ [extracellular space] + GLCN [extracellular space] <-> H+ [cytosol] + GLCN [cytosol]
   Genes: AP012330_1_200
   MetaNetX MNXR100209

38. ATP:D-Gluconate 6-phosphotransferase (rxn01275_c0), EC 2.7.1.12
   ATP + GLCN -> H+ + ADP + 6-Phospho-D-gluconate  (cytosol)
   KEGG R01737; MetaNetX MNXR100390

39. D-glucose:NADP+ 1-oxidoreductase (rxn15662_c0), EC 1.1.1.119, 1.1.1.360
   NADP + ALPHA-D-GLUCOSE <-> H+ + NADPH + Gluconolactone  (cytosol)

40. ABC-type manganese permease complex (rxn05149_c0), EC 3.6.3.35, 3.A.1.15.-, 7.2.2.c
   H2O [cytosol] + ATP [cytosol] + Mn2+ [extracellular space] -> Phosphate [cytosol] + H+ [cytosol] + ADP [cytosol] + Mn2+ [cytosol]
   Genes: AP012330_1_1728

41. manganese transport in via proton antiport (rxn05618_c0), EC 2.A.55.-.-
   2 H+ [cytosol] + Mn2+ [extracellular space] <-> Mn2+ [cytosol] + 2 H+ [extracellular space]

42. ATP phosphohydrolase (polar-amino-acid-importing) (rxn05152_c0), EC 3.6.3.21
   H2O [cytosol] + ATP [cytosol] + L-Aspartate [extracellular space] -> Phosphate [cytosol] + H+ [cytosol] + ADP [cytosol] + L-Aspartate [cytosol]
   Genes: AP012330_1_496 or AP012330_1_629 or AP012330_1_630
   MetaNetX MNXR96103

43. Aspartate-H+ symport (rxn05217_c0)
   L-Aspartate [extracellular space] + H+ [extracellular space] <-> H+ [cytosol] + L-Aspartate [cytosol]

44. ATP phosphohydrolase (polar-amino-acid-importing) (rxn05155_c0), EC 3.6.3.21, 7.4.2.1
   H2O [cytosol] + ATP [cytosol] + L-Glutamine [extracellular space] -> Phosphate [cytosol] + H+ [cytosol] + ADP [cytosol] + L-Glutamine [cytosol]
   Genes: AP012330_1_496 or AP012330_1_533 or AP012330_1_628 or AP012330_1_629 or AP012330_1_630
   MetaNetX MNXR100258

45. L-glutamine reversible transport via proton symport (rxn09678_c0)
   L-Glutamine [extracellular space] + H+ [extracellular space] <-> H+ [cytosol] + L-Glutamine [cytosol]

46. ATP phosphohydrolase (glycerol-3-phosphate-importing) (rxn05158_c0), EC 3.6.3.20, 7.6.2.j
   H2O [cytosol] + ATP [cytosol] + Glycerol-3-phosphate [extracellular space] -> Phosphate [cytosol] + H+ [cytosol] + ADP [cytosol] + Glycerol-3-phosphate [cytosol]
   Genes: AP012330_1_1737 or AP012330_1_191
   MetaNetX MNXR100320

47. CTP:sn-glycerol-3-phosphate cytidylyltransferase (rxn00621_c0), EC 2.7.7.39
   CTP + Glycerol-3-phosphate <-> PPi + CDPglycerol  (cytosol)
   KEGG R00856; MetaNetX MNXR99872

48. stearoyl-lipoteichoic acid synthesis (n=24), linked, unsubstituted (rxn10291_c0), EC 2.7.8.12
   24 CDPglycerol + Diglucosyl-1,2 distearoylglycerol <-> 24 H+ + 24 CMP + Stearoyllipoteichoic acid (n=24), linked, unsubstituted  (cytosol)

49. stearoyl-lipoteichoic acid synthesis (n=24), linked, glucose substituted (rxn10300_c0), EC 2.4.1.52
   24 UDP-glucose + Stearoyllipoteichoic acid (n=24), linked, unsubstituted <-> 24 UDP + Stearoyllipoteichoic acid (n=24), linked, glucose substituted  (cytosol)

50. stearoyl-lipoteichoic acid synthesis (n=24), linked, N-acetylglucosamine substituted (rxn10309_c0), EC 2.7.8.-
   24 UDP-N-acetylglucosamine + Stearoyllipoteichoic acid (n=24), linked, unsubstituted <-> 24 UDP + Stearoyllipoteichoic acid (n=24), linked, N-acetyl-D-glucosamine  (cytosol)

51. stearoyl-lipoteichoic acid synthesis (n=24), unlinked, D-alanine substituted (rxn10318_c0)
   24 ATP + 24 D-Alanine + Stearoyllipoteichoic acid (n=24), linked, unsubstituted -> 24 PPi + 48 H+ + 24 AMP + Stearoyllipoteichoic acid (n=24), linked, D-alanine substituted  (cytosol)

52. isoheptadecanoyl-lipoteichoic acid synthesis (n=24), linked, unsubstituted (rxn10292_c0), EC 2.7.8.12
   24 CDPglycerol + Diglucosyl-1,2 diisoheptadecanoylglycerol <-> 24 H+ + 24 CMP + Isoheptadecanoyllipoteichoic acid (n=24), linked, unsubstituted  (cytosol)

53. isoheptadecanoyl-lipoteichoic acid synthesis (n=24), linked, glucose substituted (rxn10301_c0), EC 2.4.1.52
   24 UDP-glucose + Isoheptadecanoyllipoteichoic acid (n=24), linked, unsubstituted <-> 24 UDP + Isoheptadecanoyllipoteichoic acid (n=24), linked, glucose substituted  (cytosol)

54. isoheptadecanoyl-lipoteichoic acid synthesis (n=24), linked, N-acetylglucosamine substituted (rxn10310_c0), EC 2.7.8.-
   24 UDP-N-acetylglucosamine + Isoheptadecanoyllipoteichoic acid (n=24), linked, unsubstituted <-> 24 UDP + Isoheptadecanoyllipoteichoic acid (n=24), linked, N-acetyl-D-glucosamine  (cytosol)

55. isoheptadecanoyl-lipoteichoic acid synthesis (n=24), unlinked, D-alanine substituted (rxn10319_c0)
   24 ATP + 24 D-Alanine + Isoheptadecanoyllipoteichoic acid (n=24), linked, unsubstituted -> 24 PPi + 48 H+ + 24 AMP + Isoheptadecanoyllipoteichoic acid (n=24), linked, D-alanine substituted  (cytosol)

56. anteisoheptadecanoyl-lipoteichoic acid synthesis (n=24), linked, unsubstituted (rxn10293_c0), EC 2.7.8.12
   24 CDPglycerol + Diglucosyl-1,2 dianteisoheptadecanoylglycerol <-> 24 H+ + 24 CMP + Anteisoheptadecanoyllipoteichoic acid (n=24), linked, unsubstituted  (cytosol)

57. anteisoheptadecanoyl-lipoteichoic acid synthesis (n=24), linked, glucose substituted (rxn10302_c0), EC 2.4.1.52
   24 UDP-glucose + Anteisoheptadecanoyllipoteichoic acid (n=24), linked, unsubstituted <-> 24 UDP + Anteisoheptadecanoyllipoteichoic acid (n=24), linked, glucose substituted  (cytosol)

58. anteisoheptadecanoyl-lipoteichoic acid synthesis (n=24), linked, N-acetylglucosamine substituted (rxn10311_c0), EC 2.7.8.-
   24 UDP-N-acetylglucosamine + Anteisoheptadecanoyllipoteichoic acid (n=24), linked, unsubstituted <-> 24 UDP + Anteisoheptadecanoyllipoteichoic acid (n=24), linked, N-acetyl-D-glucosamine  (cytosol)

59. anteisoheptadecanoyl-lipoteichoic acid synthesis (n=24), unlinked, D-alanine substituted (rxn10320_c0)
   24 ATP + 24 D-Alanine + Anteisoheptadecanoyllipoteichoic acid (n=24), linked, unsubstituted -> 24 PPi + 48 H+ + 24 AMP + Anteisoheptadecanoyllipoteichoic acid (n=24), linked, D-alanine substituted  (cytosol)

60. Phosphatidylglycerol synthase (n-C18:0) (rxn09113_c0), EC 2.7.8.5
   Glycerol-3-phosphate + CDP-1,2-dioctadecanoylglycerol -> CMP + Phosphatidylglycerophosphate dioctadecanoyl  (cytosol)

61. phosphatidylglycerol phosphate phosphatase (n-C18:0) (rxn09106_c0), EC 3.1.3.27
   H2O + Phosphatidylglycerophosphate dioctadecanoyl -> Phosphate + H+ + Phosphatidylglycerol dioctadecanoyl  (cytosol)

62. stearoyl-cardiolipin synthase (rxn10336_c0)
   2 Phosphatidylglycerol dioctadecanoyl <-> Glycerol + Stearoylcardiolipin (B. subtilis)  (cytosol)

63. isoheptadecanoyl-cardiolipin synthase (rxn10337_c0)
   2 Diisoheptadecanoylphosphatidylglycerol <-> Glycerol + Isoheptadecanoylcardiolipin (B. subtilis)  (cytosol)

64. anteisoheptadecanoyl-cardiolipin synthase (rxn10338_c0)
   2 Dianteisoheptadecanoylphosphatidylglycerol <-> Glycerol + Anteisoheptadecanoylcardiolipin (B. subtilis)  (cytosol)

65. glycerol:NAD+ 2-oxidoreductase (rxn00762_c0), EC 1.1.1.6
   NAD + Glycerol <-> H+ + NADH + Glycerone  (cytosol)
   KEGG R01034; MetaNetX MNXR100326

66. isoheptadecanoyl-glycerol-3-phosphate O-acyltransferase (rxn10205_c0), EC 2.3.1.15
   Glycerol-3-phosphate + fa11coa -> CoA + 1-isoheptadecanoyl-sn-glycerol 3-phosphate  (cytosol)

67. isoheptadecanoyl-1-acylglycerol-3-phosphate O-acyltransferase (rxn10214_c0), EC 2.3.1.51
   fa11coa + 1-isoheptadecanoyl-sn-glycerol 3-phosphate -> H+ + CoA + 1,2-diisoheptadecanoyl-sn-glycerol 3-phosphate  (cytosol)

68. isoheptadecanoyl-phosphatidate cytidylyltransferase (rxn10220_c0), EC 2.7.7.41
   CTP + 1,2-diisoheptadecanoyl-sn-glycerol 3-phosphate <-> PPi + H+ + CDP-1,2-diisoheptadecanoylglycerol  (cytosol)

69. isoheptadecanoyl-CDPdiacylglycerol-serine O-phosphatidyltransferase (rxn10226_c0), EC 2.7.8.8
   L-Serine + CDP-1,2-diisoheptadecanoylglycerol -> 2 H+ + CMP + Diisoheptadecanoylphosphatidylserine  (cytosol)

70. isoheptadecanoyl-phosphatidylserine decarboxylase (rxn10232_c0), EC 4.1.1.65
   2 H+ + Diisoheptadecanoylphosphatidylserine <-> CO2 + Diisoheptadecanoylphosphatidylethanolamine  (cytosol)

71. isoheptadecanoyl-CDPdiacylglycerol:sn-glycerol-3-phosphate 3-phosphatidyltransferase (rxn10259_c0), EC 2.7.8.5
   Glycerol-3-phosphate + CDP-1,2-diisoheptadecanoylglycerol <-> CMP + Diisoheptadecanoylphosphatidylglycerophosphate  (cytosol)

72. isoheptadecanoyl-Phosphatidylglycerophosphate phosphohydrolase (rxn10265_c0), EC 3.1.3.27
   H2O + Diisoheptadecanoylphosphatidylglycerophosphate -> Phosphate + H+ + Diisoheptadecanoylphosphatidylglycerol  (cytosol)

73. isoheptadecanoyl-phosphatidic acid phosphatase (rxn10238_c0), EC 3.1.3.4
   H2O + 1,2-diisoheptadecanoyl-sn-glycerol 3-phosphate -> Phosphate + H+ + 1,2-Diisoheptadecanoyl-sn-glycerol  (cytosol)

74. isoheptadecanoyl-UDP-glucosyltransferase (monoglucosyl) (rxn10283_c0)
   UDP-glucose + 1,2-Diisoheptadecanoyl-sn-glycerol <-> UDP + Monoglucosyl-1,2 diisoheptadecanoylglycerol  (cytosol)

75. isoheptadecanoyl-UDP-glucosyltransferase (diglucosyl) (rxn10274_c0)
   UDP-glucose + Monoglucosyl-1,2 diisoheptadecanoylglycerol <-> UDP + Diglucosyl-1,2 diisoheptadecanoylglycerol  (cytosol)

76. anteisoheptadecanoyl-glycerol-3-phosphate O-acyltransferase (rxn10206_c0), EC 2.3.1.15
   Glycerol-3-phosphate + fa12coa -> CoA + 1-anteisoheptadecanoyl-sn-glycerol 3-phosphate  (cytosol)

77. anteisoheptadecanoyl-1-acylglycerol-3-phosphate O-acyltransferase (rxn10215_c0), EC 2.3.1.51
   fa12coa + 1-anteisoheptadecanoyl-sn-glycerol 3-phosphate -> H+ + CoA + 1,2-dianteisoheptadecanoyl-sn-glycerol 3-phosphate  (cytosol)

78. anteisoheptadecanoyl-phosphatidate cytidylyltransferase (rxn10221_c0), EC 2.7.7.41
   CTP + 1,2-dianteisoheptadecanoyl-sn-glycerol 3-phosphate <-> PPi + H+ + CDP-1,2-dianteisoheptadecanoylglycerol  (cytosol)

79. anteisoheptadecanoyl-CDPdiacylglycerol-serine O-phosphatidyltransferase (rxn10227_c0), EC 2.7.8.8
   L-Serine + CDP-1,2-dianteisoheptadecanoylglycerol -> 2 H+ + CMP + Dianteisoheptadecanoylphosphatidylserine  (cytosol)

80. anteisoheptadecanoyl-phosphatidylserine decarboxylase (rxn10233_c0), EC 4.1.1.65
   2 H+ + Dianteisoheptadecanoylphosphatidylserine <-> CO2 + Dianteisoheptadecanoylphosphatidylethanolamine  (cytosol)

81. anteisoheptadecanoyl-CDPdiacylglycerol:sn-glycerol-3-phosphate 3-phosphatidyltransferase (rxn10260_c0), EC 2.7.8.5
   Glycerol-3-phosphate + CDP-1,2-dianteisoheptadecanoylglycerol <-> CMP + Dianteisoheptadecanoylphosphatidylglycerophosphate  (cytosol)

82. anteisoheptadecanoyl-Phosphatidylglycerophosphate phosphohydrolase (rxn10266_c0), EC 3.1.3.27
   H2O + Dianteisoheptadecanoylphosphatidylglycerophosphate -> Phosphate + H+ + Dianteisoheptadecanoylphosphatidylglycerol  (cytosol)

83. anteisoheptadecanoyl-phosphatidic acid phosphatase (rxn10239_c0), EC 3.1.3.4
   H2O + 1,2-dianteisoheptadecanoyl-sn-glycerol 3-phosphate -> Phosphate + H+ + 1,2-Dianteisoheptadecanoyl-sn-glycerol  (cytosol)

84. anteisoheptadecanoyl-UDP-glucosyltransferase (monoglucosyl) (rxn10284_c0)
   UDP-glucose + 1,2-Dianteisoheptadecanoyl-sn-glycerol <-> UDP + Monoglucosyl-1,2 dianteisoheptadecanoylglycerol  (cytosol)

85. anteisoheptadecanoyl-UDP-glucosyltransferase (diglucosyl) (rxn10275_c0)
   UDP-glucose + Monoglucosyl-1,2 dianteisoheptadecanoylglycerol <-> UDP + Diglucosyl-1,2 dianteisoheptadecanoylglycerol  (cytosol)

86. D-galactose transport via ABC system (rxn05162_c0)
   H2O [cytosol] + ATP [cytosol] + Galactose [extracellular space] -> Phosphate [cytosol] + H+ [cytosol] + ADP [cytosol] + Galactose [cytosol]
   Genes: AP012330_1_1737 or AP012330_1_641
   MetaNetX MNXR100023

87. D-galactose transport in via proton symport (rxn05566_c0)
   Galactose [extracellular space] + H+ [extracellular space] <-> H+ [cytosol] + Galactose [cytosol]
   Genes: AP012330_1_1358 or AP012330_1_1680
   MetaNetX MNXR100026

88. putrescine transport via ABC system (rxn05163_c0), EC 3.6.3.31
   H2O [cytosol] + ATP [cytosol] + Putrescine [extracellular space] -> Phosphate [cytosol] + H+ [cytosol] + ADP [cytosol] + Putrescine [cytosol]
   Genes: AP012330_1_1737 or AP012330_1_191
   MetaNetX MNXR103338

89. putrescine:2-oxoglutarate aminotransferase (rxn00856_c0), EC 2.6.1.82
   2-Oxoglutarate + Putrescine -> L-Glutamate + 4-Aminobutanal  (cytosol)
   KEGG R01155; MetaNetX MNXR103337

90. D-xylose transport via ABC system (rxn05167_c0)
   H2O [cytosol] + ATP [cytosol] + Xylose [extracellular space] -> Phosphate [cytosol] + H+ [cytosol] + ADP [cytosol] + Xylose [cytosol]
   Genes: AP012330_1_1737 or AP012330_1_641

91. D-xylose transport in via proton symport (rxn05671_c0)
   Xylose [extracellular space] + H+ [extracellular space] <-> H+ [cytosol] + Xylose [cytosol]
   Genes: AP012330_1_391

92. nonpolar-amino-acid-transporting ATPase (rxn05168_c0), EC 3.6.3.22
   H2O [cytosol] + ATP [cytosol] + L-Valine [extracellular space] -> Phosphate [cytosol] + H+ [cytosol] + ADP [cytosol] + L-Valine [cytosol]
   Genes: AP012330_1_470 or AP012330_1_472 or AP012330_1_496 or AP012330_1_629 or AP012330_1_630
   MetaNetX MNXR105187

93. L-valine transport in via sodium symport (rxn05242_c0)
   L-Valine [extracellular space] + Na+ [extracellular space] <-> L-Valine [cytosol] + Na+ [cytosol]
   Genes: AP012330_1_1560 or AP012330_1_297 or AP012330_1_523
   MetaNetX MNXR105189

94. L-valine transport in via proton symport (rxn05669_c0)
   L-Valine [extracellular space] + H+ [extracellular space] <-> H+ [cytosol] + L-Valine [cytosol]
   Genes: AP012330_1_1560 or AP012330_1_297 or AP012330_1_523

95. spermidine transport via ABC system (rxn05175_c0), EC 3.6.3.31
   H2O [cytosol] + ATP [cytosol] + Spermidine [extracellular space] -> Phosphate [cytosol] + H+ [cytosol] + ADP [cytosol] + Spermidine [cytosol]
   Genes: AP012330_1_1737 or AP012330_1_191
   MetaNetX MNXR104494

96. thiamine transport via ABC system (rxn05177_c0), EC 7.6.2.p
   H2O [cytosol] + ATP [cytosol] + Thiamin [extracellular space] -> Phosphate [cytosol] + H+ [cytosol] + ADP [cytosol] + Thiamin [cytosol]
   Genes: AP012330_1_1055
   MetaNetX MNXR104827

97. ATP:thiamine diphosphotransferase (rxn00440_c0), EC 2.7.6.2
   ATP + Thiamin -> H+ + TPP + AMP  (cytosol)
   KEGG R00619; MetaNetX MNXR104886

98. Thiamine transporter (rxn09657_c0)
   Thiamin [extracellular space] + H+ [extracellular space] <-> H+ [cytosol] + Thiamin [cytosol]

99. ATP phosphohydrolase (ferric-ion-transporting) (rxn05195_c0), EC 3.6.3.30, 7.2.2.e
   H2O [cytosol] + ATP [cytosol] + fe3 [extracellular space] -> Phosphate [cytosol] + H+ [cytosol] + ADP [cytosol] + fe3 [cytosol]
   Genes: AP012330_1_1425 or AP012330_1_652
   MetaNetX MNXR99525

100. Uracil permease (rxn05197_c0), EC 2.A.40.-.-
   H+ [extracellular space] + Uracil [extracellular space] <-> H+ [cytosol] + Uracil [cytosol]
   Genes: AP012330_1_690
   MetaNetX MNXR105148

101. transport of uracil [extraorganism-cytosol](secondary symport) (rxn12368_c0)
   H+ [extracellular space] + Uracil [periplasm] <-> H+ [cytosol] + Uracil [cytosol]
   Genes: AP012330_1_690

102. 5,6-Dihydrouracil:NADP+ oxidoreductase (rxn00720_c0), EC 1.3.1.2
   NADP + Hydrouracil <-> H+ + NADPH + Uracil  (cytosol)
   KEGG R00978; MetaNetX MNXR97814

103. deoxyuridine:orthophosphate 2-deoxy-D-ribosyltransferase (rxn01799_c0), EC 2.4.2.1
   Phosphate + Deoxyuridine <-> Uracil + deoxyribose-1-phosphate  (cytosol)
   KEGG R02484; MetaNetX MNXR97818

104. Deoxyguanosine:orthophosphate ribosyltransferase (rxn01446_c0), EC 2.4.2.1
   Phosphate + Deoxyguanosine <-> Guanine + deoxyribose-1-phosphate  (cytosol)
   KEGG R01969; MetaNetX MNXR103346

105. Deoxyinosine:orthophosphate ribosyltransferase (rxn01985_c0), EC 2.4.2.1
   Phosphate + Deoxyinosine <-> HYXN + deoxyribose-1-phosphate  (cytosol)
   KEGG R02748; MetaNetX MNXR103348

106. IMP:diphosphate phospho-D-ribosyltransferase (rxn00836_c0), EC 2.4.2.8
   PRPP + HYXN -> PPi + H+ + IMP  (cytosol)
   KEGG R01132; MetaNetX MNXR100752

107. Deoxyadenosine:orthophosphate ribosyltransferase (rxn01859_c0), EC 2.4.2.1
   Phosphate + Deoxyadenosine <-> Adenine + deoxyribose-1-phosphate  (cytosol)
   KEGG R02557; MetaNetX MNXR103344

108. S-Adenosyl-L-homocysteine homocysteinylribohydrolase (rxn00143_c0), EC 3.2.2.9
   H2O + S-Adenosyl-homocysteine <-> Adenine + S-Ribosylhomocysteine  (cytosol)
   KEGG R00194; MetaNetX MNXR95625

109. Transport of cytidine, extracellular (rxn05198_c0)
   H+ [extracellular space] + Cytidine [extracellular space] <-> H+ [cytosol] + Cytidine [cytosol]
   Genes: AP012330_1_641
   MetaNetX MNXR97044

110. cytidine transport in via sodium symport (rxn10857_c0)
   Cytidine [extracellular space] + Na+ [extracellular space] <-> Cytidine [cytosol] + Na+ [cytosol]
   Genes: AP012330_1_641

111. Xanthine ion-coupled transport (rxn05202_c0), EC 2.A.40.-.-
   H+ [extracellular space] + XAN [extracellular space] <-> H+ [cytosol] + XAN [cytosol]
   MetaNetX MNXR105227

112. transport of xanthine [extraorganism-cytosol](secondary symport) (rxn12440_c0)
   H+ [extracellular space] + XAN [periplasm] <-> H+ [cytosol] + XAN [cytosol]

113. Transport of citrate, extracellular (rxn05211_c0), EC 2.A.1.6.-
   3 H+ [extracellular space] + Citrate [extracellular space] <-> 3 H+ [cytosol] + Citrate [cytosol]
   Genes: AP012330_1_623

114. transport of citrate [extraorganism-cytosol](secondary symport) (rxn12371_c0)
   H+ [extracellular space] + Citrate [periplasm] <-> H+ [cytosol] + Citrate [cytosol]
   Genes: AP012330_1_623